A KEGG organism pathway
Organism: Helicobacter pylori BM012S (Prokaryotes > Bacteria > Campylobacterota > Helicobacter)
Genes are placed on KEGG's reference pathway by orthology. The organism may not use every step.

Reaction sequence 1:
1. Acetyl-[acyl-carrier protein] + Malonyl-[acyl-carrier protein] => Acetoacetyl-[acp]. Acetyl-[acyl-carrier protein] + Malonyl-[acyl-carrier protein] <=> Acetoacetyl-[acp] + CO2 + Acyl-carrier protein (R04355, EC 2.3.1.179). Catalysed by 3-oxoacyl-[acyl-carrier-protein] synthase II: U064_0869.
2. Acetoacetyl-[acp] <=> (3R)-3-Hydroxybutanoyl-[acyl-carrier protein]. (3R)-3-Hydroxybutanoyl-[acyl-carrier protein] + NADP+ <=> Acetoacetyl-[acp] + NADPH + H+ (R04533, EC 1.1.1.100). Catalysed by 3-oxoacyl-[acyl-carrier protein] reductase: U064_0871.
3. (3R)-3-Hydroxybutanoyl-[acyl-carrier protein] <=> But-2-enoyl-[acyl-carrier protein]. (3R)-3-Hydroxybutanoyl-[acyl-carrier protein] <=> But-2-enoyl-[acyl-carrier protein] + H2O (R04428, EC 4.2.1.59). Catalysed by 3-hydroxyacyl-[acyl-carrier-protein] dehydratase: U064_0081.
4. But-2-enoyl-[acyl-carrier protein] <=> Butyryl-[acp]. Butyryl-[acp] + NAD+ <=> But-2-enoyl-[acyl-carrier protein] + NADH + H+ (R04429, EC 1.3.1.9). Catalysed by enoyl-[acyl-carrier protein] reductase I: U064_0536. Alternatively: Butyryl-[acp] + NADP+ <=> But-2-enoyl-[acyl-carrier protein] + NADPH + H+ (R04430, EC 1.3.1.10). Catalysed by enoyl-[acyl-carrier protein] reductase I: U064_0536.
5. Butyryl-[acp] + Malonyl-[acyl-carrier protein] => 3-Oxohexanoyl-[acp]. Butyryl-[acp] + Malonyl-[acyl-carrier protein] <=> 3-Oxohexanoyl-[acp] + CO2 + Acyl-carrier protein (R04952, EC 2.3.1.179). Catalysed by 3-oxoacyl-[acyl-carrier-protein] synthase II: U064_0869.
6. 3-Oxohexanoyl-[acp] <=> (3R)-3-Hydroxyhexanoyl-[acyl-carrier protein]. (3R)-3-Hydroxyhexanoyl-[acyl-carrier protein] + NADP+ <=> 3-Oxohexanoyl-[acp] + NADPH + H+ (R04953, EC 1.1.1.100). Catalysed by 3-oxoacyl-[acyl-carrier protein] reductase: U064_0871.
7. (3R)-3-Hydroxyhexanoyl-[acyl-carrier protein] <=> trans-Hex-2-enoyl-[acp]. (3R)-3-Hydroxyhexanoyl-[acyl-carrier protein] <=> trans-Hex-2-enoyl-[acp] + H2O (R04954, EC 4.2.1.59). Catalysed by 3-hydroxyacyl-[acyl-carrier-protein] dehydratase: U064_0081.
8. trans-Hex-2-enoyl-[acp] <=> Hexanoyl-[acp]. Hexanoyl-[acp] + NAD+ <=> trans-Hex-2-enoyl-[acp] + NADH + H+ (R04955, EC 1.3.1.9). Catalysed by enoyl-[acyl-carrier protein] reductase I: U064_0536. Alternatively: Hexanoyl-[acp] + NADP+ <=> trans-Hex-2-enoyl-[acp] + NADPH + H+ (R04956, EC 1.3.1.10). Catalysed by enoyl-[acyl-carrier protein] reductase I: U064_0536.
9. Hexanoyl-[acp] + Malonyl-[acyl-carrier protein] => 3-Oxooctanoyl-[acp]. Hexanoyl-[acp] + Malonyl-[acyl-carrier protein] <=> 3-Oxooctanoyl-[acp] + CO2 + Acyl-carrier protein (R04957, EC 2.3.1.179). Catalysed by 3-oxoacyl-[acyl-carrier-protein] synthase II: U064_0869.
10. 3-Oxooctanoyl-[acp] <=> (3R)-3-Hydroxyoctanoyl-[acyl-carrier protein]. (3R)-3-Hydroxyoctanoyl-[acyl-carrier protein] + NADP+ <=> 3-Oxooctanoyl-[acp] + NADPH + H+ (R04536, EC 1.1.1.100). Catalysed by 3-oxoacyl-[acyl-carrier protein] reductase: U064_0871.
11. (3R)-3-Hydroxyoctanoyl-[acyl-carrier protein] <=> trans-Oct-2-enoyl-[acp]. (3R)-3-Hydroxyoctanoyl-[acyl-carrier protein] <=> trans-Oct-2-enoyl-[acp] + H2O (R04537, EC 4.2.1.59). Catalysed by 3-hydroxyacyl-[acyl-carrier-protein] dehydratase: U064_0081.
12. trans-Oct-2-enoyl-[acp] <=> Octanoyl-[acp]. Octanoyl-[acp] + NAD+ <=> trans-Oct-2-enoyl-[acp] + NADH + H+ (R04958, EC 1.3.1.9). Catalysed by enoyl-[acyl-carrier protein] reductase I: U064_0536. Alternatively: Octanoyl-[acp] + NADP+ <=> trans-Oct-2-enoyl-[acp] + NADPH + H+ (R04959, EC 1.3.1.10). Catalysed by enoyl-[acyl-carrier protein] reductase I: U064_0536.
13. Octanoyl-[acp] + Malonyl-[acyl-carrier protein] => 3-Oxodecanoyl-[acp]. Octanoyl-[acp] + Malonyl-[acyl-carrier protein] <=> 3-Oxodecanoyl-[acp] + CO2 + Acyl-carrier protein (R04960, EC 2.3.1.179). Catalysed by 3-oxoacyl-[acyl-carrier-protein] synthase II: U064_0869.
14. 3-Oxodecanoyl-[acp] <=> (3R)-3-Hydroxydecanoyl-[acyl-carrier protein]. (3R)-3-Hydroxydecanoyl-[acyl-carrier protein] + NADP+ <=> 3-Oxodecanoyl-[acp] + NADPH (R04534, EC 1.1.1.100). Catalysed by 3-oxoacyl-[acyl-carrier protein] reductase: U064_0871.
15. (3R)-3-Hydroxydecanoyl-[acyl-carrier protein] <=> trans-Dec-2-enoyl-[acp]. (3R)-3-Hydroxydecanoyl-[acyl-carrier protein] <=> trans-Dec-2-enoyl-[acp] + H2O (R04535, EC 4.2.1.59). Catalysed by 3-hydroxyacyl-[acyl-carrier-protein] dehydratase: U064_0081.
16. trans-Dec-2-enoyl-[acp] <=> Decanoyl-[acp]. Decanoyl-[acp] + NAD+ <=> trans-Dec-2-enoyl-[acp] + NADH + H+ (R04961, EC 1.3.1.9). Catalysed by enoyl-[acyl-carrier protein] reductase I: U064_0536. Alternatively: Decanoyl-[acp] + NADP+ <=> trans-Dec-2-enoyl-[acp] + NADPH + H+ (R04962, EC 1.3.1.10). Catalysed by enoyl-[acyl-carrier protein] reductase I: U064_0536.
17. Decanoyl-[acp] + Malonyl-[acyl-carrier protein] => 3-Oxododecanoyl-[acp]. Decanoyl-[acp] + Malonyl-[acyl-carrier protein] <=> 3-Oxododecanoyl-[acp] + CO2 + Acyl-carrier protein (R04963, EC 2.3.1.179). Catalysed by 3-oxoacyl-[acyl-carrier-protein] synthase II: U064_0869.
18. 3-Oxododecanoyl-[acp] <=> (3R)-3-Hydroxydodecanoyl-[acyl-carrier protein]. (3R)-3-Hydroxydodecanoyl-[acyl-carrier protein] + NADP+ <=> 3-Oxododecanoyl-[acp] + NADPH + H+ (R04964, EC 1.1.1.100). Catalysed by 3-oxoacyl-[acyl-carrier protein] reductase: U064_0871.
19. (3R)-3-Hydroxydodecanoyl-[acyl-carrier protein] <=> trans-Dodec-2-enoyl-[acp]. (3R)-3-Hydroxydodecanoyl-[acyl-carrier protein] <=> trans-Dodec-2-enoyl-[acp] + H2O (R04965, EC 4.2.1.59). Catalysed by 3-hydroxyacyl-[acyl-carrier-protein] dehydratase: U064_0081.
20. trans-Dodec-2-enoyl-[acp] <=> Dodecanoyl-[acyl-carrier protein]. Dodecanoyl-[acyl-carrier protein] + NAD+ <=> trans-Dodec-2-enoyl-[acp] + NADH + H+ (R04724, EC 1.3.1.9). Catalysed by enoyl-[acyl-carrier protein] reductase I: U064_0536. Alternatively: Dodecanoyl-[acyl-carrier protein] + NADP+ <=> trans-Dodec-2-enoyl-[acp] + NADPH + H+ (R04725, EC 1.3.1.10). Catalysed by enoyl-[acyl-carrier protein] reductase I: U064_0536.
21. Dodecanoyl-[acyl-carrier protein] + Malonyl-[acyl-carrier protein] => 3-Oxotetradecanoyl-[acp]. Dodecanoyl-[acyl-carrier protein] + Malonyl-[acyl-carrier protein] <=> 3-Oxotetradecanoyl-[acp] + CO2 + Acyl-carrier protein (R04726, EC 2.3.1.179). Catalysed by 3-oxoacyl-[acyl-carrier-protein] synthase II: U064_0869.
22. 3-Oxotetradecanoyl-[acp] <=> (3R)-3-Hydroxytetradecanoyl-[acyl-carrier protein]. (3R)-3-Hydroxytetradecanoyl-[acyl-carrier protein] + NADP+ <=> 3-Oxotetradecanoyl-[acp] + NADPH + H+ (R04566, EC 1.1.1.100). Catalysed by 3-oxoacyl-[acyl-carrier protein] reductase: U064_0871.
23. (3R)-3-Hydroxytetradecanoyl-[acyl-carrier protein] <=> trans-Tetradec-2-enoyl-[acp]. (3R)-3-Hydroxytetradecanoyl-[acyl-carrier protein] <=> trans-Tetradec-2-enoyl-[acp] + H2O (R04568, EC 4.2.1.59). Catalysed by 3-hydroxyacyl-[acyl-carrier-protein] dehydratase: U064_0081.
24. trans-Tetradec-2-enoyl-[acp] <=> Tetradecanoyl-[acp]. Tetradecanoyl-[acp] + NAD+ <=> trans-Tetradec-2-enoyl-[acp] + NADH + H+ (R04966, EC 1.3.1.9). Catalysed by enoyl-[acyl-carrier protein] reductase I: U064_0536. Alternatively: Tetradecanoyl-[acp] + NADP+ <=> trans-Tetradec-2-enoyl-[acp] + NADPH + H+ (R04967, EC 1.3.1.10). Catalysed by enoyl-[acyl-carrier protein] reductase I: U064_0536.
25. Tetradecanoyl-[acp] + Malonyl-[acyl-carrier protein] => 3-Oxohexadecanoyl-[acp]. Tetradecanoyl-[acp] + Malonyl-[acyl-carrier protein] <=> 3-Oxohexadecanoyl-[acp] + CO2 + Acyl-carrier protein (R04968, EC 2.3.1.179). Catalysed by 3-oxoacyl-[acyl-carrier-protein] synthase II: U064_0869.
26. 3-Oxohexadecanoyl-[acp] <=> (3R)-3-Hydroxypalmitoyl-[acyl-carrier protein]. (3R)-3-Hydroxypalmitoyl-[acyl-carrier protein] + NADP+ <=> 3-Oxohexadecanoyl-[acp] + NADPH + H+ (R04543, EC 1.1.1.100). Catalysed by 3-oxoacyl-[acyl-carrier protein] reductase: U064_0871.
27. (3R)-3-Hydroxypalmitoyl-[acyl-carrier protein] <=> trans-Hexadec-2-enoyl-[acp]. (3R)-3-Hydroxypalmitoyl-[acyl-carrier protein] <=> trans-Hexadec-2-enoyl-[acp] + H2O (R04544, EC 4.2.1.59). Catalysed by 3-hydroxyacyl-[acyl-carrier-protein] dehydratase: U064_0081.
28. trans-Hexadec-2-enoyl-[acp] <=> Hexadecanoyl-[acp]. Hexadecanoyl-[acp] + NAD+ <=> trans-Hexadec-2-enoyl-[acp] + NADH + H+ (R04969, EC 1.3.1.9). Catalysed by enoyl-[acyl-carrier protein] reductase I: U064_0536. Alternatively: Hexadecanoyl-[acp] + NADP+ <=> trans-Hexadec-2-enoyl-[acp] + NADPH + H+ (R04970, EC 1.3.1.10). Catalysed by enoyl-[acyl-carrier protein] reductase I: U064_0536.

Reaction sequence 2 (genes listed for only part of it):
1. Acetyl-CoA <=> Malonyl-CoA. ATP + Acetyl-CoA + HCO3- <=> ADP + Orthophosphate + Malonyl-CoA (R00742, EC 6.4.1.2). Catalysed by acetyl-CoA carboxylase, biotin carboxylase subunit: U064_1401; acetyl-CoA carboxylase carboxyl transferase subunit alpha: U064_0868; acetyl-CoA carboxylase carboxyl transferase subunit beta: U064_0724; acetyl-CoA carboxylase biotin carboxyl carrier protein: U064_1400.
2. Malonyl-CoA => Malonyl-[acyl-carrier protein]. Malonyl-CoA + Acyl-carrier protein <=> CoA + Malonyl-[acyl-carrier protein] (R01626, EC 2.3.1.39). Catalysed by [acyl-carrier-protein] S-malonyltransferase: U064_0434.
3. From the substrate of step 1: Acetyl-CoA => Acetyl-[acyl-carrier protein]. Reaction R01624. No gene is listed for this step.
4. Acetyl-[acyl-carrier protein] + Malonyl-[acyl-carrier protein] => Acetoacetyl-[acp]. Reaction R04355 (U064_0869), as in step 1 of reaction sequence 1.
  Alternative to steps 3-4: Acetyl-CoA + Malonyl-[acyl-carrier protein] => Acetoacetyl-[acp]. Acetyl-CoA + Malonyl-[acyl-carrier protein] <=> Acetoacetyl-[acp] + CoA + CO2 (R10707, EC 2.3.1.180). Catalysed by 3-oxoacyl-[acyl-carrier-protein] synthase III: U064_0543.

Further reactions:
  Acyl-[acyl-carrier protein] + Malonyl-[acyl-carrier protein] => 3-Oxoacyl-[acyl-carrier protein]. Acyl-[acyl-carrier protein] + Malonyl-[acyl-carrier protein] <=> 3-Oxoacyl-[acyl-carrier protein] + CO2 + Acyl-carrier protein (R02768, EC 2.3.1.179). Catalysed by 3-oxoacyl-[acyl-carrier-protein] synthase II: U064_0869.
  3-Oxoacyl-[acyl-carrier protein] <=> (3R)-3-Hydroxyacyl-[acyl-carrier protein]. (3R)-3-Hydroxyacyl-[acyl-carrier protein] + NADP+ <=> 3-Oxoacyl-[acyl-carrier protein] + NADPH + H+ (R02767, EC 1.1.1.100). Catalysed by 3-oxoacyl-[acyl-carrier protein] reductase: U064_0871.
  (3R)-3-Hydroxyacyl-[acyl-carrier protein] <=> trans-2,3-Dehydroacyl-[acyl-carrier protein]. (3R)-3-Hydroxyacyl-[acyl-carrier protein] <=> trans-2,3-Dehydroacyl-[acyl-carrier protein] + H2O (R10208, EC 4.2.1.59). Catalysed by 3-hydroxyacyl-[acyl-carrier-protein] dehydratase: U064_0081.
  trans-2,3-Dehydroacyl-[acyl-carrier protein] <=> Acyl-[acyl-carrier protein]. Acyl-[acyl-carrier protein] + NAD+ <=> trans-2,3-Dehydroacyl-[acyl-carrier protein] + NADH + H+ (R01403, EC 1.3.1.9). Catalysed by enoyl-[acyl-carrier protein] reductase I: U064_0536.
  trans-2,3-Dehydroacyl-[acyl-carrier protein] <=> Acyl-[acyl-carrier protein]. Acyl-[acyl-carrier protein] + NADP+ <=> trans-2,3-Dehydroacyl-[acyl-carrier protein] + NADPH + H+ (R01404, EC 1.3.1.10). Catalysed by enoyl-[acyl-carrier protein] reductase I: U064_0536.
  Hexadecanoyl-[acp] + Malonyl-[acyl-carrier protein] => 3-Oxostearoyl-[acp]. Hexadecanoyl-[acp] + Malonyl-[acyl-carrier protein] <=> 3-Oxostearoyl-[acp] + Acyl-carrier protein + CO2 (R07762, EC 2.3.1.179). Catalysed by 3-oxoacyl-[acyl-carrier-protein] synthase II: U064_0869.
  3-Oxostearoyl-[acp] <=> (3R)-3-Hydroxyoctadecanoyl-[acyl-carrier protein]. 3-Oxostearoyl-[acp] + NADPH + H+ <=> (3R)-3-Hydroxyoctadecanoyl-[acyl-carrier protein] + NADP+ (R07763, EC 1.1.1.100). Catalysed by 3-oxoacyl-[acyl-carrier protein] reductase: U064_0871.
  (3R)-3-Hydroxyoctadecanoyl-[acyl-carrier protein] <=> (2E)-Octadecenoyl-[acp]. (3R)-3-Hydroxyoctadecanoyl-[acyl-carrier protein] <=> (2E)-Octadecenoyl-[acp] + H2O (R07764, EC 2.3.1.-, 4.2.1.-). Catalysed by 3-hydroxyacyl-[acyl-carrier-protein] dehydratase: U064_0081.
  (2E)-Octadecenoyl-[acp] <=> Octadecanoyl-[acyl-carrier protein]. (2E)-Octadecenoyl-[acp] + NADH + H+ <=> Octadecanoyl-[acyl-carrier protein] + NAD+ (R07765, EC 1.3.1.9). Catalysed by enoyl-[acyl-carrier protein] reductase I: U064_0536.

Other genes on the map:
  U064_0870: Acyl carrier protein [K02078]

Name of this pathway: Fatty acid biosynthesis - Helicobacter pylori BM012S
KEGG pathway hez00061
Class: Metabolism > Lipid metabolism

Modules complete in this genome:
  Fatty acid biosynthesis, initiation (M00082)
  Fatty acid biosynthesis, elongation (M00083)
